One subsystem of 1382925.3 (emmamglass/reconstructor), a genome-scale metabolic model of Helicobacter pylori oki673: 12 reactions and 11 genes.
The model file names no subsystems; reactions are grouped by the subsystem or pathway that their identifiers have in BiGG, VMH, KEGG or MetaCyc, so a group may be only a fragment of its pathway.
Gene identifiers with a prefix, such as hpyg:HPOKI673_07205, appear to be sequence matches in KEGG and can belong to other species.

1. Cdp-Me Kinase, EC 2.7.1.148
   4--cytidine5-diphospho-2-C-methyl-D-erythritol + ATP <-> 2-phospho-4--cytidine5-diphospho-2-C-methyl-D-erythritol + ADP + H+  (cytosol)
   Genes: hpyg:HPOKI673_07205

2. 1-Deoxy-D-xylulose-5-phosphate isomeroreductase, EC 1.1.1.267
   2-C-methyl-D-erythritol4-phosphate + NADP <-> NADPH + H+ + 1-deoxy-D-xylulose5-phosphate  (cytosol)
   Genes: hpye:HPOKI154_01180

3. CAAX protease, EC 3.4.22.-, 3.4.24.84
   S-Farnesyl protein + H2O <-> Protein C-terminal S-farnesyl-L-cysteine + Peptide  (cytosol)
   Genes: hpyg:HPOKI673_05315 or cgra:CGRAC_1569

4. 2-C-methyl-D-erythritol 2,4-cyclodiphosphate synthase, EC 4.6.1.12
   2-C-methyl-D-erythritol2-4-cyclodiphosphate + CMP -> 2-phospho-4--cytidine5-diphospho-2-C-methyl-D-erythritol  (cytosol)
   Genes: hpye:HPOKI154_02250

5. (E)-4-hydroxy-3-methylbut-2-en-1-yl-diphosphate:oxidized ferredoxin, EC 1.17.7.1
   2 H+ + 2-C-methyl-D-erythritol2-4-cyclodiphosphate + 2 Reducedferredoxin <-> H2O + 1-Hydroxy-2-methyl-2-butenyl 4-diphosphate + 2 Oxidizedferredoxin  (cytosol)
   Genes: hpye:HPOKI154_03200

6. (E)-4-hydroxy-3-methylbut-2-en-1-yl diphosphate reductase, EC 1.17.1.2
   1-Hydroxy-2-methyl-2-butenyl 4-diphosphate + NADH + H+ -> H2O + NAD + DMAPP  (cytosol)
   Genes: piv:NCTC13079_00754 or hpyg:HPOKI673_05220

7. (2E,6E)-farnesyl diphosphate synthetase, EC 2.5.1.1
   Isopentenyldiphosphate + DMAPP -> PPi + H+ + Geranyldiphosphate  (cytosol)
   Genes: hpye:HPOKI154_04720

8. (2E,6E)-farnesyl diphosphate synthase, EC 2.5.1.10
   Isopentenyldiphosphate + Geranyldiphosphate -> Farnesyldiphosphate + PPi + H+  (cytosol)
   Genes: hpye:HPOKI154_04720

9. (2E,6E)-Farnesyl-Diphosphate:Isopentenyl-Diphosphate Farnesyltranstransferase (Adding 5 Isopentenyl Units), EC 2.5.1.90
   5 Isopentenyldiphosphate + Farnesyldiphosphate -> Farnesylfarnesylgeraniol + 5 PPi + 5 H+  (cytosol)
   Genes: hpyg:HPOKI673_01310

10. (E)-4-hydroxy-3-methylbut-2-en-1-yl diphosphate reductase, EC 1.17.1.2
   NADPH + H+ + 1-Hydroxy-2-methyl-2-butenyl 4-diphosphate -> H2O + NADP + Isopentenyldiphosphate  (cytosol)
   Genes: piv:NCTC13079_00754 or hpyg:HPOKI673_05220

11. Di-Trans,Poly-Cis-Decaprenyl-Diphosphate:Isopentenyl-Diphosphate, EC 2.5.1.31
   trans,trans,cis-Geranylgeranyl diphosphate + 7 Isopentenyldiphosphate -> 7 PPi + 7 H+ + Bactoprenyl diphosphate  (cytosol)
   Genes: hpyg:HPOKI673_06125

12. (R)-Mevalonate:NAD+ oxidoreductase (CoA-acetylating), EC 1.1.1.88
   Mevalonic acid + 2 NAD + CoA <-> 2 NADH + 2 H+ + HMG-CoA  (cytosol)

Genes: hpyg:HPOKI673_07205, hpye:HPOKI154_04720, hpye:HPOKI154_01180, hpyg:HPOKI673_01310, piv:NCTC13079_00754, hpyg:HPOKI673_05220, hpyg:HPOKI673_05315, cgra:CGRAC_1569, hpye:HPOKI154_02250, hpyg:HPOKI673_06125, hpye:HPOKI154_03200

Subsystem: Terpenoid backbone biosynthesis